One subsystem of azospira_genomic (mishakula-group/community_sampling), a genome-scale metabolic model of an organism or community that the file does not name: 7 reactions and 2 genes.
The model file names no subsystems; reactions are grouped by the subsystem or pathway that their identifiers have in BiGG, VMH, KEGG or MetaCyc, so a group may be only a fragment of its pathway.

1. L-Aspartate:2-oxoglutarate aminotransferase, EC 2.6.1.1, 2.6.1.57, 2.6.1.27
   2-Oxoglutarate0 [oryzae_c] + L-Aspartate0 [oryzae_c] + 0.01 oryzae_ASPATh_oryzae_c upper bound [fraction_reaction] <=> L-Glutamate0 [oryzae_c] + Oxaloacetate0 [oryzae_c] + 0.01 oryzae_ASPATh_oryzae_c lower bound [fraction_reaction]
   Genes: oryzae_NC_016616_1_2006561_2005374 or oryzae_NC_016616_1_2593136_2591949
   KEGG R00355; MetaNetX MNXR96079

2. L-Phenylalanine:2-oxoglutarate aminotransferase, EC 2.6.1.57
   2-Oxoglutarate0 [oryzae_c] + L-Phenylalanine0 [oryzae_c] + 0.01 oryzae_rxn00493_oryzae_c0_oryzae_c upper bound [fraction_reaction] <=> L-Glutamate0 [oryzae_c] + Phenylpyruvate0 [oryzae_c] + 0.01 oryzae_rxn00493_oryzae_c0_oryzae_c lower bound [fraction_reaction]
   Genes: oryzae_NC_016616_1_2006561_2005374 or oryzae_NC_016616_1_2593136_2591949
   MetaNetX MNXR102631

3. L-tyrosine:2-oxoglutarate aminotransferase, EC 2.6.1.57
   2-Oxoglutarate0 [oryzae_c] + L-Tyrosine0 [oryzae_c] + 0.01 oryzae_TYRTA_oryzae_c upper bound [fraction_reaction] <=> L-Glutamate0 [oryzae_c] + p-hydroxyphenylpyruvate0 [oryzae_c] + 0.01 oryzae_TYRTA_oryzae_c lower bound [fraction_reaction]
   Genes: oryzae_NC_016616_1_2006561_2005374 or oryzae_NC_016616_1_2593136_2591949
   KEGG R00734; MetaNetX MNXR105000

4. L-Cysteine:2-oxoglutarate aminotransferase, EC 2.6.1.1, 2.6.1.57, 2.6.1.27
   2-Oxoglutarate0 [oryzae_c] + L-Cysteine0 [oryzae_c] + 0.01 oryzae_CYSAT_oryzae_c upper bound [fraction_reaction] <=> L-Glutamate0 [oryzae_c] + Mercaptopyruvate0 [oryzae_c] + 0.01 oryzae_CYSAT_oryzae_c lower bound [fraction_reaction]
   Genes: oryzae_NC_016616_1_2006561_2005374 or oryzae_NC_016616_1_2593136_2591949
   KEGG R00895, R00896; MetaNetX MNXR96990

5. L-cysteate:2-oxoglutarate aminotransferase, EC 2.6.1.1, 2.6.1.57, 2.6.1.27
   2-Oxoglutarate0 [oryzae_c] + L-Cysteate0 [oryzae_c] + 0.01 oryzae_AATC_oryzae_c upper bound [fraction_reaction] <=> L-Glutamate0 [oryzae_c] + 3-Sulfopyruvate0 [oryzae_c] + 0.01 oryzae_AATC_oryzae_c lower bound [fraction_reaction]
   Genes: oryzae_NC_016616_1_2006561_2005374 or oryzae_NC_016616_1_2593136_2591949
   KEGG R02433; MetaNetX MNXR95161

6. 3-sulfino-L-alanine:2-oxoglutarate aminotransferase, EC 2.6.1.1, 2.6.1.57, 2.6.1.27
   2-Oxoglutarate0 [oryzae_c] + 3-Sulfinoalanine0 [oryzae_c] + 0.01 oryzae_rxn01906_oryzae_c0_oryzae_c upper bound [fraction_reaction] <=> L-Glutamate0 [oryzae_c] + 3-Sulfinopyruvate0 [oryzae_c] + 0.01 oryzae_rxn01906_oryzae_c0_oryzae_c lower bound [fraction_reaction]
   Genes: oryzae_NC_016616_1_2006561_2005374 or oryzae_NC_016616_1_2593136_2591949
   KEGG R02619; MetaNetX MNXR107620

7. L-erythro-4-hydroxyglutamate:2-oxoglutarate aminotransferase, EC 2.6.1.1, 2.6.1.57, 2.6.1.27
   2-Oxoglutarate0 [oryzae_c] + L-erythro-4-Hydroxyglutamate0 [oryzae_c] + 0.01 oryzae_rxn15507_oryzae_c0_oryzae_c upper bound [fraction_reaction] <=> L-Glutamate0 [oryzae_c] + D-4-Hydroxy-2-oxoglutarate0 [oryzae_c] + 0.01 oryzae_rxn15507_oryzae_c0_oryzae_c lower bound [fraction_reaction]
   Genes: oryzae_NC_016616_1_2006561_2005374 or oryzae_NC_016616_1_2593136_2591949

Subsystem: coenzyme M biosynthesis II